One subsystem of PJ (cumbof/muODE), a genome-scale metabolic model of an organism or community that the file does not name: 3 reactions and 3 genes.

1. Ferulate:CoA ligase (AMP-forming), EC 6.2.1.34
   ATP + CoA + Ferulate => PPi + H+ + AMP + Feruloyl-CoA  (cytosol)
   Genes: CP102285_1_1260 or CP102285_1_3381
   KEGG R02194; MetaNetX MNXR99582

2. vanillin:NAD oxidoreductase, EC 1.2.1.67
   H2O + NAD + Vanillin => 2 H+ + NADH + Vanillate  (cytosol)
   Genes: CP102285_1_1276
   KEGG R05699; MetaNetX MNXR105208

3. Vanillin: NAD oxidoreductase (34dhbald), EC 1.2.1.67
   H2O + NAD + Protocatechualdehyde <=> H+ + NADH + Protocatechuate  (cytosol)
   Genes: CP102285_1_1276

Subsystem: 4-coumarate degradation (anaerobic)